Phenylalanine metabolism in Leuconostoc gasicomitatum (strain DSM 15947 / CECT 5767 / JCM 12535 / LMG 18811 / TB1-10)
Subsystem of Path2Models BMID000000140265, a genome-scale metabolic model of Leuconostoc gasicomitatum (strain DSM 15947 / CECT 5767 / JCM 12535 / LMG 18811 / TB1-10). It holds 5 reactions and 3 genes.
The model assigns no subsystems; reactions are grouped by the KEGG pathway of their KEGG reaction, so a group may be only a fragment of its pathway. Arrows are two-way because the pipeline did not curate directions.

1. L-Phenylalanine:2-oxoglutarate aminotransferase, EC 2.6.1.1, 2.6.1.24, 2.6.1.42, 2.6.1.5, 2.6.1.57, 2.6.1.58, 2.6.1.60, 2.6.1.7, 2.6.1.9
   2-oxoglutarate + L-phenylalanine <-> keto-phenylpyruvate + L-glutamate  (intracellular)
   Genes: hisC

2. L-phenylalanine:NAD+ oxidoreductase (deaminating), EC 1.4.1.20, 1.4.1.9
   H2O + NAD(+) + L-phenylalanine <-> H(+) + NADH(2-) + NH4(+) + keto-phenylpyruvate  (intracellular)
   Genes: hisC

3. acetaldehyde:NAD+ oxidoreductase (CoA-acetylating), EC 1.2.1.10
   H(+) + NADH(2-) + acetyl-CoA(4-) <-> CoA + acetaldehyde + NAD(+)  (intracellular)
   Genes: adhE or MetaCyc_GHH1_539_MONOMER

4. L-Phenylalanine:oxygen oxidoreductase (deaminating), EC 1.4.3.2
   H2O + dioxygen + L-phenylalanine <-> NH4(+) + keto-phenylpyruvate + hydrogen peroxide  (intracellular)
   Genes: hisC

5. L-phenylalanine:pyruvate aminotransferase, EC 2.6.1.58
   pyruvate + L-phenylalanine <-> keto-phenylpyruvate + L-alanine zwitterion  (intracellular)
   Genes: hisC

Genes: adhE, MetaCyc_GHH1_539_MONOMER, hisC